One subsystem of AGORA2 Enterococcus faecalis B2949, a genome-scale metabolic model of Enterococcus faecalis B2949, version 2.01: 180 reactions and 124 genes.

1. Demand for ATP, Cytosolic
   ATP + H2O => ADP + H+ + phosphate  (cytosol)

2. DNA replication
   => DNA replication  (cytosol)
   Genes: SOU_RS16720 and SOU_RS07360 and SOU_RS04110 and SOU_RS16810 and SOU_RS07365 and SOU_RS11725 and SOU_RS04090 and SOU_RS11880 and SOU_RS11415 and (SOU_RS04125 or SOU_RS06410 or SOU_RS19950 or SOU_RS19875 or SOU_RS20455 or SOU_RS06460) and (SOU_RS14175 or SOU_RS08100 or SOU_RS10090) and SOU_RS15430 and SOU_RS11355 and SOU_RS08890 and SOU_RS04095 and unknown gene and SOU_RS18675 and SOU_RS11360 and unknown gene and SOU_RS18810 and SOU_RS11720 and SOU_RS04115 and SOU_RS11275

3. Protein biosynthesis
   => Protein biosynthesis  (cytosol)
   Genes: (SOU_RS17175 or SOU_RS16580 or SOU_RS06710 or SOU_RS19155) and SOU_RS07380 and SOU_RS04885 and SOU_RS04870 and SOU_RS04130 and SOU_RS18800 and SOU_RS19280 and SOU_RS04915 and SOU_RS04120 and SOU_RS04905 and SOU_RS04800 and SOU_RS09300 and SOU_RS04955 and SOU_RS05105 and SOU_RS08330 and SOU_RS07375 and SOU_RS09305 and SOU_RS15085 and SOU_RS04890 and SOU_RS16510 and SOU_RS04880 and SOU_RS13385 and SOU_RS08525 and (SOU_RS14650 or SOU_RS16345) and SOU_RS15545 and (SOU_RS06700 or SOU_RS08910) and SOU_RS09575 and SOU_RS05130 and SOU_RS04865 and SOU_RS07385 and SOU_RS04295 and SOU_RS10595 and SOU_RS08255 and SOU_RS18550 and SOU_RS17185 and SOU_RS12100 and SOU_RS18525 and SOU_RS15285 and SOU_RS04920 and SOU_RS04805 and SOU_RS04850 and SOU_RS04840 and SOU_RS04285 and (SOU_RS06925 or SOU_RS12310) and SOU_RS04875 and SOU_RS04970 and SOU_RS18765 and SOU_RS04085 and SOU_RS19275 and SOU_RS04960 and SOU_RS16520 and SOU_RS08260 and (SOU_RS04540 or SOU_RS03870) and SOU_RS04910 and (SOU_RS06695 or SOU_RS19150 or SOU_RS04900) and SOU_RS04930 and SOU_RS04950 and SOU_RS04845 and SOU_RS13050 and SOU_RS15415 and SOU_RS04895 and SOU_RS08515 and SOU_RS07730 and unknown gene and SOU_RS04860 and SOU_RS13390 and SOU_RS04830 and SOU_RS15210 and SOU_RS04140 and SOU_RS15245 and SOU_RS17560 and SOU_RS04855 and SOU_RS08685 and SOU_RS15240 and SOU_RS04925 and SOU_RS04835 and SOU_RS16515

4. RNA transcription
   => RNA transcription  (cytosol)
   Genes: SOU_RS18680 and SOU_RS09680 and SOU_RS19310 and SOU_RS11450 and SOU_RS04965 and SOU_RS11280 and SOU_RS19305 and SOU_RS09685 and SOU_RS13055 and SOU_RS04080 and unknown genes and SOU_RS10040

Boundary reactions, cytosol, leaves the system: 2-(Hydroxymethyl)phenol; 4-Hydroxy-benzyl alcohol; 5-deoxyribose; 5-Methylthio-D-ribose; glycolaldehyde; Hydroquinone; Sodium; teichuronic acid (GlcA + GalNac, 45 repeating unit).

Boundary reactions, cytosol, both ways: 4,5-dihydroxy-2,3-pentanedione; Produced biomass; Peptidoglycan polymer (n-1 subunits).

Boundary reactions, extracellular space, both ways: 1,5-Diaminopentane; 2-Oxobutanoate; L-dopa; 4-Aminobenzoate; 4-Amino-5-hydroxymethyl-2-methylpyrimidine; 5-Fluorouracil; 5-Methyltetrahydrofolate; 7-Aminoclonazepam; Acetate; Acetaldehyde; N-acetyl-D-glucosamine; (R)-Acetoin; Adenine; Adenosine; Adenosylcobalamin; L-alanine; L-alanyl-L-aspartate; L-alanyl-L-glutamine; L-alanyl-L-glutamate; L-alanylglycine; L-alanyl-L-histidine; L-alanyl-L-leucine; L-alanyl-L-threonine; Allantoin; 7-Amino Nitrozepam; L-arabinose; Arbutin; L-arginine; Arsenobetaine; L-asparagine; L-aspartate; Biotin; calcium(2+); Cob(I)alamin; Cob(II)alamin; Cadmium; cellobiose; L-cysteinylglycine; Chloramphenicol; Choline; Choline sulfate; Citrate; Chloride; Carbon dioxide; Co2+; L-Carnitine; cytosine; crotonobetaine; Cu2+; L-cysteine; Clonazepam; Gemcitabine; 2,2-Difluorodeoxyuridine; Dopamine; 2-deoxy-D-ribose; Ethanolamine; Ethanol; 5-Fluorocytosine; Fe2+; Fe3+; Ferrichrome; Folate; Formate; D-Fructose; D-Galactose; galactitol; D-Glucosamine; gamma-butyrobetaine; D-glucose; D-gluconate; L-glutamine; L-glutamate; Glycine; Glycyl-L-asparagine; Glycyl-L-aspartate; glycine betaine; Glycerol; Gly-Cys; Glycyl-L-glutamine; Glycyl-L-glutamate; Glycylleucine; Glycyl-L-methionine; Glycylphenylalanine; Glycylproline; Glycyl-L-tyrosine; Guanine; proton; Water; Hydrogen sulfide; Hg2+; L-histidine; Hypoxanthine; L-isoleucine; potassium; Kestose (2 fru, 1 glc inulin-type fructo-oligosaccharide); Kestopentaose (4 fru, 1 glc inulin-type fructo-oligosaccharide); Kestotetraose (3 fru, 1 glc inulin-type fructo-oligosaccharide); L-lactate; Lactulose; Lactose; L-leucine; L-lysine; L-malate; Maltose; Maltohexaose; maltotriose; D-Mannose; D-Methionine; L-methionine; L-methionyl-L-alanine; L-methionine-R-sulfoxide; L-Methionine Sulfoxide; magnesium; Mn2+; D-Mannitol; Menaquinone 7; Menaquinone 8; Sodium; Nicotinate; Nitrosochloramphenicol; Ammonium; NMN; Nitrite; Nitrate; Nitrazepam, Benzalin, Neozepam; O2; Ornithine; Lead; L-phenylalanine; Protoheme; hydrogenphosphate; (R)-Pantothenate; Diphosphate; L-proline; Putrescine; Pyridoxamine; Pyridoxal; Pyridoxine; Pyruvate; Ubiquinone-8; R406; R788 (Fostamatinib); D-ribose; Riboflavin; Salicin; D-glucitol; L-serine; sulfate; Spermidine; Succinate.

Boundary reactions, extracellular space, both ways: Sucrose; 5,6,7,8-Tetrahydrofolate; Thiamin; L-threonine; trimethylamine; Trimethylamine N-oxide; Trehalose; L-tryptophan; Tyramine; L-tyrosine; uracil; Urea; L-valine; Xanthine; Zinc.

Subsystem: Exchange/demand reaction